One subsystem of akk_GCF_000020225.1 (Zhangjyfree/fast-mic-manuscript), a genome-scale metabolic model of an organism or community that the file does not name: 13 reactions and 1 gene.

reaction | equation | compartment | EC | gene rule | PMID
Ribulose Phosphate 3 Epimerase | L-ribulose-5-phosphate <=> L-Xylulose 5-phosphate | cytosol | 5.1.3.1 | - | -
D-ribose-5-phosphate aldose-ketose-isomerase | ribose-5-phosphate <=> D-Ribulose5-phosphate | cytosol | 5.3.1.6 | - | -
D-Ribulose-5-phosphate 3-epimerase | D-Ribulose5-phosphate <=> D-Xylulose5-phosphate | cytosol | 5.1.3.1 | - | -
D-Fructose 6-phosphate:D-glyceraldehyde-3-phosphate glycolaldehyde transferase | D-fructose-6-phosphate + Glyceraldehyde3-phosphate <=> D-Xylulose5-phosphate + D-Erythrose4-phosphate | cytosol | 2.2.1.1 | NC_010655_1_533 | -
Sedoheptulose-7-phosphate:D-glyceraldehyde-3-phosphate glycolaldehyde transferase | Glyceraldehyde3-phosphate + Sedoheptulose7-phosphate <=> ribose-5-phosphate + D-Xylulose5-phosphate | cytosol | 2.2.1.1 | NC_010655_1_533 | -
sedoheptulose-7-phosphate:D-glyceraldehyde-3-phosphate glycolaldehydetransferase | ribose-5-phosphate + Aminofructose 6-phosphate <=> Sedoheptulose7-phosphate + Iminoerythrose 4-phosphate | cytosol | 2.2.1.1 | NC_010655_1_533 | -
D-Sedoheptulose-7-phosphate:thiamin diphosphate glycolaldehydetransferase | TPP + Sedoheptulose7-phosphate <=> ribose-5-phosphate + 2-(1,2-Dihydroxyethyl)-TPP | cytosol | 2.2.1.1 | NC_010655_1_533 | -
D-xylulose-5-phosphate:thiamin diphosphate glycolaldehydetransferase | TPP + D-Xylulose5-phosphate <=> Glyceraldehyde3-phosphate + 2-(1,2-Dihydroxyethyl)-TPP | cytosol | 2.2.1.1 | NC_010655_1_533 | -
Sedoheptulose-7-phosphate:D-glyceraldehyde-3-phosphate glycolaldehyde transferase | Glyceraldehyde3-phosphate + Sedoheptulose7-phosphate <=> D-Xylulose5-phosphate + alpha-D-Ribose 5-phosphate | cytosol | 2.2.1.1 | NC_010655_1_533 | -
beta-D-Fructose 6-phosphate:D-glyceraldehyde-3-phosphate glycolaldehyde transferase | Glyceraldehyde3-phosphate + 6-O-phosphonato-beta-D-fructofuranose <=> D-Xylulose5-phosphate + D-Erythrose4-phosphate | cytosol | 2.2.1.1 | NC_010655_1_533 | -
D-ribose-5-phosphate aldose-ketose-isomerase | alpha-D-Ribose 5-phosphate <=> D-Ribulose5-phosphate | cytosol | 5.3.1.6 | - | -
sedoheptulose-7-phosphate:D-glyceraldehyde-3-phosphate glycolaldehydetransferase | Aminofructose 6-phosphate + alpha-D-Ribose 5-phosphate <=> Sedoheptulose7-phosphate + Iminoerythrose 4-phosphate | cytosol | 2.2.1.1 | NC_010655_1_533 | -
D-Sedoheptulose-7-phosphate:thiamin diphosphate glycolaldehydetransferase | TPP + Sedoheptulose7-phosphate <=> 2-(1,2-Dihydroxyethyl)-TPP + alpha-D-Ribose 5-phosphate | cytosol | 2.2.1.1 | NC_010655_1_533 | -

Subsystem: pentose phosphate pathway (non-oxidative branch)